One subsystem of C_acetobutylicum (DriesClose/Validation-PaRMMoSaHN), a genome-scale metabolic model of an organism or community that the file does not name: 5 reactions and 6 genes.

- H2O + N-Acetyl-D-glucosamine 6-phosphate → Acetate + D-Glucosamine phosphate in the cytosol. N-Acetyl-D-glucosamine-6-phosphate amidohydrolase (EC 3.5.1.25, 3.5.1.80), encoded by BCPNCO_01080.
- H2O + N-Acetyl-D-galactosamine 6-phosphate ⇌ Acetate + D-Galactosamine 6-phosphate in the cytosol. N-Acetyl-D-galactosamine 6-phosphate amidohydrolase (EC 3.5.1.25, 3.5.1.80), encoded by BCPNCO_01080.
- H2O + D-Galactosamine 6-phosphate → H+ + NH3 + D-Tagatose 6-phosphate in the cytosol. rxn11877 (EC 5.3.1.-), encoded by BCPNCO_01080.
- ATP + D-Tagatose 6-phosphate → H+ + ADP + D-Tagatose 1,6-biphosphate in the cytosol. ATP:D-tagatose-6-phosphate 1-phosphotransferase (EC 2.7.1.11), encoded by BCPNCO_01315 or BCPNCO_02825 or BCPNCO_15085.
- D-Tagatose 1,6-biphosphate ⇌ Glycerone-phosphate + Glyceraldehyde3-phosphate in the cytosol. D-tagatose 1,6-bisphosphate D-glyceraldehyde-3-phosphate-lyase (glycerone-phosphate-forming) (EC 4.1.2.40), encoded by BCPNCO_04390 or BCPNCO_15090.

Genes: BCPNCO_04390, BCPNCO_15090, BCPNCO_01080, BCPNCO_01315, BCPNCO_02825, BCPNCO_15085

Subsystem: N-acetyl-D-galactosamine degradation